1,2-propanediol biosynthesis from lactate (engineered) in [Clostridium] innocuum
Subsystem of Clostridium_innocuum_HFG2 (aitorres2/Analysis-of-Metabolic-Interactions-in-a-Synthetic-Consortium-Including-Butyrogenic-Gut-Microbes), a genome-scale metabolic model of [Clostridium] innocuum. It holds 3 reactions and 2 genes.

- Propionate + Lactoyl-CoA <=> H+ + L-Lactate + Propionyl-CoA in the cytosol. lactoyl-CoA:propanoate CoA-transferase (EC 2.8.3.1), encoded by contig_43_109434_107884 or contig_5_33866_32325.
- Acetyl-CoA + Propionate <=> Acetate + Propionyl-CoA in the cytosol. Acetyl-CoA:propanoate CoA-transferase (EC 2.8.3.1), encoded by contig_43_109434_107884 or contig_5_33866_32325.
- Acetate + Lactoyl-CoA <=> H+ + L-Lactate + Acetyl-CoA in the cytosol. rxn03798 (EC 2.8.3.1), encoded by contig_43_109434_107884 or contig_5_33866_32325.

Genes: contig_43_109434_107884, contig_5_33866_32325